adenine salvage in an organism or community that the file does not name
Subsystem of BH (cumbof/muODE), a genome-scale metabolic model of an organism or community that the file does not name. It holds 5 reactions and 2 genes.

1. AMP:diphosphate phospho-D-ribosyltransferase, EC 2.4.2.7
   PRPP + Adenine => PPi + H+ + AMP  (cytosol)
   Genes: CP136423_1_1152

2. GMP:diphosphate 5-phospho-alpha-D-ribosyltransferase, EC 2.4.2.7
   PRPP + Guanine => PPi + H+ + GMP  (cytosol)
   Genes: CP136423_1_1152

3. XMP:pyrophosphate phosphoribosyltransferase, EC 2.4.2.22
   PRPP + XAN => PPi + H+ + XMP  (cytosol)
   Genes: CP136423_1_1864

4. 1-(5'-Phosphoribosyl)-5-amino-4-imidazolecarboxamide:pyrophosphate phosphoribosyltransferase, EC 2.4.2.7
   PRPP + 5-Amino-4-imidazolecarboxyamide => PPi + H+ + AICAR  (cytosol)
   Genes: CP136423_1_1152

5. adenine phosphoribosyltransferase, EC 2.4.2.7
   PPi + H+ + AICAR <=> PRPP + C04051  (cytosol)
   Genes: CP136423_1_1152